Biosynthesis of siderophore group nonribosomal peptides in Escherichia coli (strain K12 / MC4100 / BW2952)
Subsystem of Path2Models BMID000000140983, a genome-scale metabolic model of Escherichia coli (strain K12 / MC4100 / BW2952). It holds 3 reactions and 8 genes.
The model assigns no subsystems; reactions are grouped by the KEGG pathway of their KEGG reaction, so a group may be only a fragment of its pathway. Arrows are two-way because the pipeline did not curate directions.

1. chorismate hydroxymutase, EC 5.4.4.2, 5.4.99.6
   chorismate(2-) ⇌ isochorismate(2-)  (intracellular)
   Genes: BWG_0466 or BWG_2039 or MetaCyc_GI18_482_MONOMER or MetaCyc_GI18_2109_MONOMER
   KEGG R01717

2. Isochorismate pyruvate-hydrolase, EC 3.3.2.1
   H2O + isochorismate(2-) ⇌ 2,3-dihydroxy-2,3-dihydrobenzoate + pyruvate  (intracellular)
   Genes: BWG_0468 or MetaCyc_GI18_484_MONOMER
   KEGG R03037

3. 2,3-dihydro-2,3-dihydroxybenzoate:NAD+ oxidoreductase, EC 1.3.1.28
   H(+) + NADH(2-) + 2,3-dihydroxybenzoate ⇌ 2,3-dihydroxy-2,3-dihydrobenzoate + NAD(+)  (intracellular)
   Genes: BWG_0469 or MetaCyc_GI18_485_MONOMER
   KEGG R01505